Fatty Acid Degradation in an organism or community that the file does not name
Subsystem of LF_bin_14_pep (JianfengLiu1/Biohydrogen_GEMs_iMeta), a genome-scale metabolic model of an organism or community that the file does not name. It holds 3 reactions and 2 genes.
The model file names no subsystems; reactions are grouped by the subsystem or pathway that their identifiers have in BiGG, VMH, KEGG or MetaCyc, so a group may be only a fragment of its pathway.

- H+ + Trans-Hex-2-enoyl-CoA + NADH <=> Hexanoyl-CoA (n-C6:0CoA) + NAD+ in the cytosol. Acyl-CoA dehydrogenase (hexanoyl-CoA) (EC 1.3.1.44), no gene assigned.
- ATP + CoA + Tetradecanoate (n-C14:0) => AMP + Diphosphate + Tetradecanoyl-CoA (n-C14:0CoA) in the cytosol. Fatty acid  CoA ligase  tetradecanoate, encoded by LF_bin_14_GM000958.
- (S)-3-Hydroxybutanoyl-CoA + 4 H+ => Crotonyl-CoA + H2O in the cytosol. HBCH, encoded by LF_bin_14_GM000505.

Genes: LF_bin_14_GM000958, LF_bin_14_GM000505